reductive TCA cycle II in Stanieria cyanosphaera
Subsystem of Stanieria-Cyanosphaera (paromita98/RECONSTRUCTION-OF-GENOME-SCALE-METABOLIC-MODEL), a genome-scale metabolic model of Stanieria cyanosphaera. It holds 16 reactions and 4 genes.

- L-Malate <-> H2O + Fumarate in the cytosol. (S)-malate hydro-lyase (fumarate-forming) (EC 4.2.1.2), encoded by NC_019748_1_273229_274602.
- Fumarate + Menaquinol 8 -> Succinate + Menaquinone 8 in the cytosol. fumarate reductase (EC 1.3.5.1), encoded by NC_019748_1_1570805_1570092 and NC_019748_1_2134632_2136218.
- ATP + CoA + Succinate <-> Phosphate + ADP + Succinyl-CoA in the cytosol. Succinate:CoA ligase (ADP-forming) (EC 6.2.1.5), no gene assigned.
- Succinate + Ubiquinone-8 -> Fumarate + Ubiquinol-8 in the cytosol. fumarate reductase complex (i.e. FRD, involved in anaerobic respiration, repressed in aerobic respiration) (EC 1.3.5.1), encoded by NC_019748_1_2134632_2136218.
- Fumarate + 2-Demethylmenaquinol 8 -> Succinate + 2-Demethylmenaquinone 8 in the cytosol. fumarate reductase (EC 1.3.5.1), encoded by NC_019748_1_1570805_1570092 and NC_019748_1_2134632_2136218.
- Succinate + Ubiquinone-6 -> Fumarate + Ubiquinol-6 in the cytosol. Succinic dehydrogenase (EC 1.3.5.1), encoded by NC_019748_1_2134632_2136218.
- Fumarate [cytosol] + mql7 [extracellular space] <-> Succinate [cytosol] + Menaquinone 7 [extracellular space]. succinate dehydrogenase (menaquinol 7:0 proton) (EC 1.3.5.1), encoded by NC_019748_1_1570805_1570092 and NC_019748_1_2134632_2136218.
- Fumarate [cytosol] + methymenaquinol 7 [extracellular space] -> Succinate [cytosol] + methylmenaquinone 7 [extracellular space]. succinate dehydrogenase (methylmenaquinol 7: 0proton) (EC 1.3.5.1), encoded by NC_019748_1_1570805_1570092 and NC_019748_1_2134632_2136218.
- Citrate <-> Isocitrate in the cytosol. citrate hydroxymutase (EC 4.2.1.3, 4.2.1.4), encoded by NC_019748_1_3231240_3233834.
- Isocitrate <-> H2O + cis-Aconitate in the cytosol. isocitrate hydro-lyase (cis-aconitate-forming) (EC 4.2.1.3, 4.2.1.4), encoded by NC_019748_1_3231240_3233834.
- Citrate <-> H2O + cis-Aconitate in the cytosol. citrate hydro-lyase (cis-aconitate-forming) (EC 4.2.1.3, 4.2.1.4), encoded by NC_019748_1_3231240_3233834.
- D-threo-Isocitric acid <-> H2O + cis-Aconitate in the cytosol. isocitrate hydro-lyase (cis-aconitate-forming) (EC 4.2.1.3, 4.2.1.4), encoded by NC_019748_1_3231240_3233834.
- D-erythro-Isocitric acid <-> H2O + cis-Aconitate in the cytosol. isocitrate hydro-lyase (cis-aconitate-forming) (EC 4.2.1.3, 4.2.1.4), encoded by NC_019748_1_3231240_3233834.
- H+ + ATP + CoA + Itaconate <-> Phosphate + ADP + Itaconyl-CoA in the cytosol. Itaconate:CoA ligase (ADP-forming) (EC 6.2.1.5), no gene assigned.
- Citrate <-> D-threo-Isocitric acid in the cytosol. citrate hydroxymutase (EC 4.2.1.3, 4.2.1.4), encoded by NC_019748_1_3231240_3233834.
- Citrate <-> D-erythro-Isocitric acid in the cytosol. citrate hydroxymutase (EC 4.2.1.3, 4.2.1.4), encoded by NC_019748_1_3231240_3233834.

Genes: NC_019748_1_273229_274602, NC_019748_1_3231240_3233834, NC_019748_1_1570805_1570092, NC_019748_1_2134632_2136218